Metabolic pathways - Baekduia soli (part 5 of 7)
KEGG pathway bsol01100
Organism: Baekduia soli (Prokaryotes > Bacteria > Actinomycetota > Baekduia)
Genes are placed on KEGG's reference pathway by orthology. The organism may not use every step.

[Further reactions]
* Carbamoyl phosphate <=> N-Carbamoyl-L-aspartate. Carbamoyl phosphate + L-Aspartate <=> Orthophosphate + N-Carbamoyl-L-aspartate (R01397, EC 2.1.3.2). Catalysed by aspartate carbamoyltransferase catalytic subunit: FSW04_15925.
* N-Carbamoyl-L-aspartate <=> (S)-Dihydroorotate. (S)-Dihydroorotate + H2O <=> N-Carbamoyl-L-aspartate (R01993, EC 3.5.2.3). Catalysed by dihydroorotase: FSW04_15930.
* Orotate + 5-Phospho-alpha-D-ribose 1-diphosphate <=> Orotidine 5'-phosphate. Orotidine 5'-phosphate + Diphosphate <=> Orotate + 5-Phospho-alpha-D-ribose 1-diphosphate (R01870, EC 2.4.2.10). Catalysed by orotate phosphoribosyltransferase: pyrE (FSW04_03345).
* Orotidine 5'-phosphate <=> UMP. Orotidine 5'-phosphate <=> UMP + CO2 (R00965, EC 4.1.1.23). Catalysed by orotidine-5'-phosphate decarboxylase: pyrF (FSW04_21805).
* N-Formimino-L-glutamate <=> L-Glutamate. 5-Formiminotetrahydrofolate + L-Glutamate <=> Tetrahydrofolate + N-Formimino-L-glutamate (R02287, EC 2.1.2.5). Catalysed by glutamate formiminotransferase / 5-formyltetrahydrofolate cyclo-ligase: FSW04_18740.
* (S)-Malate <=> Glyoxylate. (S)-Malate + CoA <=> Acetyl-CoA + H2O + Glyoxylate (R00472, EC 2.3.3.9). Catalysed by malate synthase: aceB (FSW04_07195).
* E-Phenylitaconyl-CoA <=> (2S)-[(R)-Hydroxy(phenyl)methyl]succinyl-CoA. E-Phenylitaconyl-CoA + H2O <=> (2S)-[(R)-Hydroxy(phenyl)methyl]succinyl-CoA (R05599, EC 4.2.1.180). Catalysed by (E)-benzylidenesuccinyl-CoA hydratase: FSW04_12815.
* (S)-Allantoin <=> Allantoate. (S)-Allantoin + H2O <=> Allantoate (R02425, EC 3.5.2.5). Catalysed by allantoinase: FSW04_07290, FSW04_08200.
* Maleamate <=> Maleic acid. Maleic acid + Ammonia <=> Maleamate + H2O (R03540, EC 3.5.1.107). Catalysed by maleamate amidohydrolase: FSW04_01900, FSW04_08195, FSW04_13000.
* L-Threonine <=> 2-Oxobutanoate. L-Threonine <=> 2-Oxobutanoate + Ammonia (R00996, EC 4.3.1.19). Catalysed by threonine dehydratase: ilvA (FSW04_02070), FSW04_11030.
* Very-long-chain acyl-CoA <=> Very-long-chain alpha-carboxyacyl-CoA. ATP + Very-long-chain acyl-CoA + HCO3- <=> ADP + Orthophosphate + Very-long-chain alpha-carboxyacyl-CoA (R13256, EC 6.4.1.-). Catalysed by acetyl-CoA/propionyl-CoA/long-chain acyl-CoA carboxylase, biotin carboxylase, biotin carboxyl carrier protein: FSW04_01070.
* Phosphoenolpyruvate <=> (2R)-O-Phospho-3-sulfolactate. (2R)-O-Phospho-3-sulfolactate <=> Sulfite + Phosphoenolpyruvate (R07476, EC 4.4.1.19). Catalysed by phosphosulfolactate synthase: FSW04_04285.
* (2R)-3-Sulfolactate <=> 3-Sulfopyruvate. (2R)-3-Sulfolactate + NAD+ <=> 3-Sulfopyruvate + NADH + H+ (R07136, EC 1.1.1.37). Catalysed by malate dehydrogenase: FSW04_07655.
* L-Arginine <=> L-Ornithine + Urea. L-Arginine + H2O <=> L-Ornithine + Urea (R00551, EC 3.5.3.1). Catalysed by arginase: FSW04_08905, FSW04_23300.
* D-glycero-beta-D-manno-Heptose 1,7-bisphosphate <=> D-glycero-beta-D-manno-Heptose 1-phosphate. D-glycero-beta-D-manno-Heptose 1,7-bisphosphate + H2O <=> D-glycero-beta-D-manno-Heptose 1-phosphate + Orthophosphate (R05647, EC 3.1.3.82). Catalysed by D-glycero-D-manno-heptose 1,7-bisphosphate phosphatase: FSW04_03030.
* 3-(4-Hydroxyphenyl)pyruvate <=> Homogentisate. 3-(4-Hydroxyphenyl)pyruvate + Oxygen <=> Homogentisate + CO2 (R02521, EC 1.13.11.27). Catalysed by 4-hydroxyphenylpyruvate dioxygenase: hppD (FSW04_10810).
* Homogentisate <=> 4-Maleylacetoacetate. Homogentisate + Oxygen <=> 4-Maleylacetoacetate (R02519, EC 1.13.11.5). Catalysed by homogentisate 1,2-dioxygenase: FSW04_10805.
* 3-Oxopropanoate <=> Acetyl-CoA. 3-Oxopropanoate + CoA + NAD+ <=> Acetyl-CoA + CO2 + NADH + H+ (R00705, EC 1.2.1.18, 1.2.1.27). Catalysed by malonate-semialdehyde dehydrogenase (acetylating) / methylmalonate-semialdehyde dehydrogenase: FSW04_19045.
* 3-Oxopropanoate <=> Acetyl-CoA. 3-Oxopropanoate + CoA + NADP+ <=> Acetyl-CoA + CO2 + NADPH + H+ (R00706, EC 1.2.1.18). Catalysed by malonate-semialdehyde dehydrogenase (acetylating) / methylmalonate-semialdehyde dehydrogenase: FSW04_19045.
* 2-Hydroxycyclohexane-1-carbonyl-CoA <=> 2-Oxocyclohexane-1-carbonyl-CoA. 2-Hydroxycyclohexane-1-carbonyl-CoA + NAD+ <=> 2-Oxocyclohexane-1-carbonyl-CoA + NADH + H+ (R05582, EC 1.1.1.-). Catalysed by 2-hydroxycyclohexanecarboxyl-CoA dehydrogenase: FSW04_11725.
* Acetoacetate <=> (R)-3-Hydroxybutanoate. (R)-3-Hydroxybutanoate + NAD+ <=> Acetoacetate + NADH + H+ (R01361, EC 1.1.1.30). Catalysed by 3-hydroxybutyrate dehydrogenase: FSW04_18320.
* GTP <=> (8S)-3',8-Cyclo-7,8-dihydroguanosine 5'-triphosphate. GTP + S-Adenosyl-L-methionine + Reduced acceptor <=> (8S)-3',8-Cyclo-7,8-dihydroguanosine 5'-triphosphate + 5'-Deoxyadenosine + L-Methionine + Acceptor (R09394, EC 4.1.99.22). Catalysed by GTP 3',8-cyclase: moaA (FSW04_11560).
* (8S)-3',8-Cyclo-7,8-dihydroguanosine 5'-triphosphate <=> Precursor Z. (8S)-3',8-Cyclo-7,8-dihydroguanosine 5'-triphosphate + H2O <=> Precursor Z + Diphosphate (R11372, EC 4.6.1.17). Catalysed by cyclic pyranopterin monophosphate synthase: moaC (FSW04_03210).
* Adenylated molybdopterin <=> Molybdoenzyme molybdenum cofactor. Adenylated molybdopterin + Molybdate <=> Molybdoenzyme molybdenum cofactor + AMP + H2O (R09735, EC 2.10.1.1). Catalysed by molybdopterin molybdotransferase: FSW04_08850.
* (Z)-3-Ureidoacrylate peracid <=> (Z)-3-Peroxyaminoacrylate. (Z)-3-Ureidoacrylate peracid + H2O <=> (Z)-3-Peroxyaminoacrylate + Carbamate (R09947, EC 3.5.1.110). Catalysed by ureidoacrylate peracid hydrolase: FSW04_06550.
* L-Serine <=> Pyruvate. L-Serine <=> Pyruvate + Ammonia (R00220, EC 4.3.1.19). Catalysed by threonine dehydratase: ilvA, FSW04_11030.
* 3-Aminopropanal <=> beta-Alanine. 3-Aminopropanal + NAD+ + H2O <=> beta-Alanine + NADH + H+ (R00904, EC 1.2.1.3). Catalysed by aldehyde dehydrogenase (NAD+): FSW04_07100, FSW04_20445.
* 8-Amino-7-(carboxyamino)nonanoate <=> Dethiobiotin. 8-Amino-7-(carboxyamino)nonanoate + ATP <=> Dethiobiotin + ADP + Orthophosphate (R12934, EC 6.3.3.3). Catalysed by dethiobiotin synthetase: bioD.
* L-Glutamate + L-Cysteine <=> gamma-L-Glutamyl-L-cysteine. ATP + L-Glutamate + L-Cysteine <=> ADP + Orthophosphate + gamma-L-Glutamyl-L-cysteine (R00894, EC 6.3.2.2). Catalysed by glutamate---cysteine ligase / carboxylate-amine ligase: FSW04_03355, FSW04_07920, FSW04_19230, FSW04_20635.
* L-Histidine <=> Hercynine. L-Histidine + 3 S-Adenosyl-L-methionine + H+ <=> Hercynine + 3 S-Adenosyl-L-homocysteine (R01169, EC 2.1.1.44). Catalysed by L-histidine Nalpha-methyltransferase: egtD (FSW04_08720).
* gamma-L-Glutamyl-L-cysteine + Hercynine <=> gamma-L-Glutamyl-S-(hercyn-2-yl)-L-cysteine S-oxide. Hercynine + gamma-L-Glutamyl-L-cysteine + Oxygen <=> gamma-L-Glutamyl-S-(hercyn-2-yl)-L-cysteine S-oxide + H2O (R11013, EC 1.14.99.50). Catalysed by gamma-glutamyl hercynylcysteine S-oxide synthase: egtB (FSW04_08725).
* UDP-N-acetyl-alpha-D-glucosamine <=> UDP-N-acetyl-2-amino-2-deoxy-D-glucuronate. UDP-N-acetyl-alpha-D-glucosamine + 2 NAD+ + H2O <=> UDP-N-acetyl-2-amino-2-deoxy-D-glucuronate + 2 NADH + 2 H+ (R00421, EC 1.1.1.136). Catalysed by UDP-N-acetyl-D-glucosamine dehydrogenase: FSW04_22675.
* UDP-2,3-diacetamido-2,3-dideoxy-alpha-D-glucuronate <=> UDP-2,3-diacetamido-2,3-dideoxy-alpha-D-mannuronate (R09600, EC 5.1.3.23). Catalysed by UDP-GlcNAc3NAcA epimerase: FSW04_03495.
* Decaprenol phosphate + UDP-N-acetyl-D-glucosamine <=> GlcNAc-pyrophosphoryldecaprenol. UDP-N-acetyl-D-glucosamine + Decaprenol phosphate <=> UMP + GlcNAc-pyrophosphoryldecaprenol (R12075, EC 2.7.8.35). Catalysed by UDP-GlcNAc:undecaprenyl-phosphate/decaprenyl-phosphate GlcNAc-1-phosphate transferase: FSW04_09120.
* GlcNAc-pyrophosphoryldecaprenol + dTDP-L-rhamnose <=> Rhamnosyl-N-acetyl-glucosaminyl-decaprenyl diphosphate. dTDP-L-rhamnose + GlcNAc-pyrophosphoryldecaprenol <=> dTDP + Rhamnosyl-N-acetyl-glucosaminyl-decaprenyl diphosphate (R12077, EC 2.4.1.289). Catalysed by N-acetylglucosaminyl-diphospho-decaprenol L-rhamnosyltransferase: FSW04_19745.
* 1D-myo-Inositol 3-phosphate <=> myo-Inositol. 1D-myo-Inositol 3-phosphate + H2O <=> myo-Inositol + Orthophosphate (R01187, EC 3.1.3.25). Catalysed by myo-inositol-1(or 4)-monophosphatase: FSW04_02770, FSW04_11775.
* L-Arginine <=> Agmatine. L-Arginine <=> Agmatine + CO2 (R00566, EC 4.1.1.19). Catalysed by arginine decarboxylase: FSW04_09300.
* 2-Oxo-2,3-dihydrofuran-5-acetate <=> 3-Oxoadipate. 2-Oxo-2,3-dihydrofuran-5-acetate + H2O <=> 3-Oxoadipate (R02991, EC 3.1.1.24). Catalysed by 3-oxoadipate enol-lactonase: FSW04_13105, FSW04_13110.
* 1-Acyl-sn-glycerol 3-phosphate <=> Phosphatidate. Phosphatidate + CoA <=> 1-Acyl-sn-glycerol 3-phosphate + Acyl-CoA (R02241, EC 2.3.1.51). Catalysed by 1-acyl-sn-glycerol-3-phosphate acyltransferase: FSW04_13335, FSW04_14835, FSW04_18430, FSW04_23370.
* 1,2-Diacyl-sn-glycerol <=> Triacylglycerol. Triacylglycerol + CoA <=> 1,2-Diacyl-sn-glycerol + Acyl-CoA (R02251, EC 2.3.1.20). Catalysed by wax synthase / diacylglycerol O-acyltransferase: FSW04_16945, FSW04_20995, FSW04_22005.
* 2,5-Dioxopentanoate <=> 2-Oxoglutarate. 2,5-Dioxopentanoate + NADP+ + H2O <=> 2-Oxoglutarate + NADPH + H+ (R00264, EC 1.2.1.3). Catalysed by aldehyde dehydrogenase (NAD+): FSW04_07100, FSW04_20445.
* 4-Amino-5-hydroxymethyl-2-methylpyrimidine diphosphate + 4-Methyl-5-(2-phosphooxyethyl)thiazole <=> Thiamin monophosphate. 4-Amino-5-hydroxymethyl-2-methylpyrimidine diphosphate + 4-Methyl-5-(2-phosphooxyethyl)thiazole <=> Diphosphate + Thiamin monophosphate (R03223, EC 2.5.1.3). Catalysed by thiamine-phosphate pyrophosphorylase: thiE.
* Phosphatidate <=> CDP-diacylglycerol. CTP + Phosphatidate <=> Diphosphate + CDP-diacylglycerol (R01799, EC 2.7.7.41). Catalysed by phosphatidate cytidylyltransferase: FSW04_17045.
* Siroheme <=> 12,18-Didecarboxysiroheme. Siroheme <=> 12,18-Didecarboxysiroheme + 2 CO2 (R12000, EC 4.1.1.111). Catalysed by siroheme decarboxylase: FSW04_03705.
* L-Ornithine <=> D-Ornithine (R00672, EC 5.1.1.10). Catalysed by amino-acid racemase: FSW04_09425.
* Dihydrolipoylprotein <=> Enzyme N6-(dihydrolipoyl)lysine. Dihydrolipoylprotein + Lipoyl-carrier protein E2 <=> Glycine cleavage system H + Enzyme N6-(dihydrolipoyl)lysine (R12432, EC 2.3.1.204). Catalysed by lipoyl-[GcvH]:protein N-lipoyltransferase: FSW04_07045.
* L-Arogenate <=> L-Phenylalanine. L-Arogenate <=> L-Phenylalanine + H2O + CO2 (R00691, EC 4.2.1.51). Catalysed by prephenate dehydratase: pheA.
* L-Glutamate 5-semialdehyde <=> L-Glutamate. L-Glutamate 5-semialdehyde + NADP+ + H2O <=> L-Glutamate + NADPH + H+ (R13148, EC 1.2.1.88). Catalysed by RHH-type transcriptional regulator, proline utilization regulon repressor / proline dehydrogenase / delta 1-pyrroline-5-carboxylate dehydrogenase: FSW04_17465.
* Nitrite <=> Ammonia. Ammonia + 2 H2O + 6 Oxidized ferredoxin <=> Nitrite + 6 Reduced ferredoxin + 6 H+ (R00790, EC 1.7.7.1). Catalysed by ferredoxin-nitrite reductase: FSW04_12215.
* Nitrate <=> Nitrite. Nitrate + Hydroquinone <=> Nitrite + Quinone + H2O (R09497, EC 1.7.5.1). Catalysed by nitrate reductase / nitrite oxidoreductase, alpha subunit: FSW04_15305; nitrate reductase / nitrite oxidoreductase, beta subunit: narH; nitrate reductase gamma subunit: narI.
* Starch <=> D-Glucose 1-phosphate. Starch + Orthophosphate <=> Amylose + D-Glucose 1-phosphate (R02111, EC 2.4.1.1). Catalysed by glycogen phosphorylase: FSW04_06680; 4-alpha-glucanotransferase: FSW04_08475.
* UDP-alpha-D-galactose <=> UDP-alpha-D-galactofuranose (R00505, EC 5.4.99.9). Catalysed by UDP-galactopyranose mutase: glf (FSW04_04245).
* Hexadecanoic acid <=> Palmitoyl-CoA. ATP + Hexadecanoic acid + CoA <=> AMP + Palmitoyl-CoA + Diphosphate (R01280, EC 6.2.1.3). Catalysed by long-chain-fatty-acid---CoA ligase: FSW04_08635, FSW04_11225, FSW04_12840, FSW04_15090, FSW04_16785, FSW04_21000, FSW04_23555.
* Ubiquinone + NADH + H+ => Ubiquinol + NAD+. Ubiquinone + NADH + H+ + 4 H+ <=> Ubiquinol + NAD+ + 4 H+ (R11945, EC 7.1.1.2). Catalysed by NADH-quinone oxidoreductase subunit A: FSW04_06190; NADH-quinone oxidoreductase subunit B: FSW04_06185; NADH-quinone oxidoreductase subunit C: FSW04_06180; NADH-quinone oxidoreductase subunit D: FSW04_06175; NADH-quinone oxidoreductase subunit E: FSW04_06170; NADH-quinone oxidoreductase subunit F: nuoF (FSW04_06165), FSW04_18125; NADH-quinone oxidoreductase subunit G: nuoG (FSW04_06160); NADH-quinone oxidoreductase subunit H: nuoH (FSW04_06155); NADH-quinone oxidoreductase subunit I: nuoI (FSW04_06150); NADH-quinone oxidoreductase subunit J: FSW04_06145; NADH-quinone oxidoreductase subunit K: nuoK (FSW04_06140); NADH-quinone oxidoreductase subunit L: nuoL (FSW04_06135); NADH-quinone oxidoreductase subunit M: FSW04_06130; NADH-quinone oxidoreductase subunit N: FSW04_06125.
* D-Ribose 5-phosphate <=> 5-Phospho-alpha-D-ribose 1-diphosphate. ATP + D-Ribose 5-phosphate <=> AMP + 5-Phospho-alpha-D-ribose 1-diphosphate (R01049, EC 2.7.6.1). Catalysed by ribose-phosphate pyrophosphokinase: FSW04_07810, prs (FSW04_12460), FSW04_20400.
* D-Ribose 5-phosphate + D-Glyceraldehyde 3-phosphate + L-Glutamine <=> Pyridoxal phosphate. D-Ribose 5-phosphate + D-Glyceraldehyde 3-phosphate + L-Glutamine <=> Pyridoxal phosphate + L-Glutamate + 3 H2O + Orthophosphate (R10089, EC 4.3.3.6). Catalysed by pyridoxal 5'-phosphate synthase pdxS subunit: pdxS (FSW04_17485); pyridoxal 5'-phosphate synthase pdxT subunit: pdxT (FSW04_17480).
* 2-Oxoadipate <=> Glutaryl-CoA. 2-Oxoadipate + CoA + NAD+ <=> Glutaryl-CoA + CO2 + NADH + H+ (R01933, EC 1.2.1.-). Catalysed by dihydrolipoyl dehydrogenase: lpdA.
* Malonyl-[acyl-carrier protein] + Hexadecanoyl-[acp] <=> 3-Oxostearoyl-[acp]. Hexadecanoyl-[acp] + Malonyl-[acyl-carrier protein] <=> 3-Oxostearoyl-[acp] + Acyl-carrier protein + CO2 (R07762, EC 2.3.1.179). Catalysed by 3-oxoacyl-[acyl-carrier-protein] synthase II: FSW04_06065, fabF.
* 3-Oxostearoyl-[acp] <=> (3R)-3-Hydroxyoctadecanoyl-[acyl-carrier protein]. 3-Oxostearoyl-[acp] + NADPH + H+ <=> (3R)-3-Hydroxyoctadecanoyl-[acyl-carrier protein] + NADP+ (R07763, EC 1.1.1.100). Catalysed by 3-oxoacyl-[acyl-carrier protein] reductase: FSW04_01980, FSW04_03605, FSW04_06075, FSW04_06310, FSW04_07160, FSW04_11325, FSW04_23335, FSW04_23945, FSW04_25020, FSW04_25200.
* Retinol <=> Retinal. Retinol + NAD+ <=> Retinal + NADH + H+ (R02124, EC 1.1.1.1). Catalysed by S-(hydroxymethyl)glutathione dehydrogenase / alcohol dehydrogenase: FSW04_07680; alcohol dehydrogenase, propanol-preferring: adhP (FSW04_02400), FSW04_14505.
* CoA <=> Acyl-carrier protein. CoA + Apo-[acyl-carrier protein] <=> Adenosine 3',5'-bisphosphate + Acyl-carrier protein (R01625, EC 2.7.8.7). Catalysed by holo-[acyl-carrier protein] synthase: acpS (FSW04_04350), FSW04_21735.
* Pantetheine 4'-phosphate <=> Dephospho-CoA. Dephospho-CoA + H2O <=> Pantetheine 4'-phosphate + AMP (R03036, EC 3.6.1.9). Catalysed by nucleoside triphosphate diphosphatase: mazG (FSW04_07870).
* Acetoacetyl-CoA <=> Acetoacetate. ATP + Acetoacetate + CoA <=> AMP + Diphosphate + Acetoacetyl-CoA (R01357, EC 6.2.1.16). Catalysed by acetoacetyl-CoA synthetase: FSW04_11760.
* Acetoacetyl-CoA <=> (S)-3-Hydroxybutanoyl-CoA. (S)-3-Hydroxybutanoyl-CoA + NADP+ <=> Acetoacetyl-CoA + NADPH + H+ (R01976, EC 1.1.1.157). Catalysed by 3-hydroxybutyryl-CoA dehydrogenase: FSW04_00165, FSW04_20580, FSW04_21555, FSW04_22380, FSW04_24125, FSW04_25110, FSW04_25245.
* (S)-3-Hydroxybutanoyl-CoA <=> (R)-3-Hydroxybutanoyl-CoA (R03276, EC 5.1.2.3). Catalysed by 3-hydroxyacyl-CoA dehydrogenase / enoyl-CoA hydratase / 3-hydroxybutyryl-CoA epimerase: FSW04_01705.
* (R)-3-Hydroxybutanoyl-CoA <=> Poly-beta-hydroxybutyrate. n (R)-3-Hydroxybutanoyl-CoA <=> Poly-beta-hydroxybutyrate + n CoA (R04254, EC 2.3.1.304). Catalysed by poly[(R)-3-hydroxyalkanoate] polymerase subunit PhaC: FSW04_10870.
* Propanoyl-CoA <=> 2-Methylacetoacetyl-CoA. Propanoyl-CoA + Acetyl-CoA <=> CoA + 2-Methylacetoacetyl-CoA (R00927, EC 2.3.1.16). Catalysed by acetyl-CoA acyltransferase: FSW04_25125.
* 2,5-Dichloro-4-oxohex-2-enedioate <=> 2,5-Dichloro-carboxymethylenebut-2-en-4-olide. 2,5-Dichloro-carboxymethylenebut-2-en-4-olide + H2O <=> 2,5-Dichloro-4-oxohex-2-enedioate (R06835, EC 3.1.1.45). Catalysed by carboxymethylenebutenolidase: FSW04_08535, FSW04_14825.
* L-Glutamate <=> L-Glutamine. L-Glutamine + H2O <=> L-Glutamate + Ammonia (R00256, EC 3.5.1.2, 6.3.5.5). Catalysed by carbamoyl-phosphate synthase large subunit: FSW04_04370; carbamoyl-phosphate synthase small subunit: carA; phosphoribosylformylglycinamidine synthase subunit PurQ / glutaminase: purQ.
* L-Glutamate <=> D-Glutamate (R00260, EC 5.1.1.3). Catalysed by glutamate racemase: FSW04_21830.
* 2-Oxoglutarate <=> L-Glutamate. 2 L-Glutamate + NADP+ <=> L-Glutamine + 2-Oxoglutarate + NADPH + H+ (R00114, EC 1.4.1.13). Catalysed by glutamate synthase (NADPH) large chain: gltB; glutamate synthase (NADPH) small chain: FSW04_22105.
* L-Glutamate <=> (S)-1-Pyrroline-5-carboxylate. (S)-1-Pyrroline-5-carboxylate + NAD+ + 2 H2O <=> L-Glutamate + NADH + H+ (R00707, EC 1.2.1.88). Catalysed by RHH-type transcriptional regulator, proline utilization regulon repressor / proline dehydrogenase / delta 1-pyrroline-5-carboxylate dehydrogenase: FSW04_17465.
* (4R)-4-Hydroxy-2-oxoglutarate <=> L-erythro-4-Hydroxyglutamate. L-erythro-4-Hydroxyglutamate + 2-Oxoglutarate <=> (4R)-4-Hydroxy-2-oxoglutarate + L-Glutamate (R05052, EC 2.6.1.1). Catalysed by aspartate aminotransferase: FSW04_20870.
* L-erythro-4-Hydroxyglutamate <=> L-1-Pyrroline-3-hydroxy-5-carboxylate. L-1-Pyrroline-3-hydroxy-5-carboxylate + NAD+ + 2 H2O <=> L-erythro-4-Hydroxyglutamate + NADH + H+ (R04444, EC 1.2.1.88). Catalysed by RHH-type transcriptional regulator, proline utilization regulon repressor / proline dehydrogenase / delta 1-pyrroline-5-carboxylate dehydrogenase: FSW04_17465.
* L-erythro-4-Hydroxyglutamate <=> L-1-Pyrroline-3-hydroxy-5-carboxylate. L-1-Pyrroline-3-hydroxy-5-carboxylate + NADP+ + 2 H2O <=> L-erythro-4-Hydroxyglutamate + NADPH + H+ (R04445, EC 1.2.1.88). Catalysed by RHH-type transcriptional regulator, proline utilization regulon repressor / proline dehydrogenase / delta 1-pyrroline-5-carboxylate dehydrogenase: FSW04_17465.
* L-erythro-4-Hydroxyglutamate <=> L-4-Hydroxyglutamate semialdehyde. L-erythro-4-Hydroxyglutamate + NADH + H+ <=> L-4-Hydroxyglutamate semialdehyde + NAD+ + H2O (R05051, EC 1.2.1.88). Catalysed by RHH-type transcriptional regulator, proline utilization regulon repressor / proline dehydrogenase / delta 1-pyrroline-5-carboxylate dehydrogenase: FSW04_17465.
* Glyoxylate <=> Glycolate. Glycolate + Acceptor <=> Glyoxylate + Reduced acceptor (R00476, EC 1.1.99.14). Catalysed by glycolate dehydrogenase FAD-linked subunit: FSW04_07210, FSW04_07260, FSW04_17985; glycolate dehydrogenase iron-sulfur subunit: FSW04_07200.
* Glycine <=> L-2-Amino-3-oxobutanoic acid. Acetyl-CoA + Glycine <=> CoA + L-2-Amino-3-oxobutanoic acid (R00371, EC 2.3.1.29). Catalysed by glycine C-acetyltransferase: bioF.
* Glycine <=> L-Threonine. L-Threonine <=> Glycine + Acetaldehyde (R00751, EC 4.1.2.48). Catalysed by threonine aldolase: FSW04_10690.
* Ammonia <=> Carbamoyl phosphate. ATP + Ammonia + HCO3- <=> ADP + Carbamoyl phosphate + H2O (R00150, EC 2.7.2.2). Catalysed by carbamate kinase: arcC (FSW04_12600).
* Pyruvate <=> (S)-Lactate. (S)-Lactate + 2 Ferricytochrome c <=> Pyruvate + 2 Ferrocytochrome c + 2 H+ (R00196, EC 1.1.2.3). Catalysed by L-lactate dehydrogenase (cytochrome): FSW04_02230, FSW04_20785.
* Acetate <=> Acetyl-CoA. ATP + Acetate + CoA <=> ADP + Acetyl-CoA + Orthophosphate (R00229, EC 6.2.1.13). Catalysed by acetate---CoA ligase (ADP-forming): FSW04_25075.
* Acetate <=> Acetyl adenylate. ATP + Acetate <=> Diphosphate + Acetyl adenylate (R00316, EC 6.2.1.1). Catalysed by acetyl-CoA synthetase: acs, FSW04_06030, FSW04_11095, FSW04_11395, acsA.
* Acetyl adenylate <=> Acetyl-CoA. Acetyl adenylate + CoA <=> AMP + Acetyl-CoA (R00236, EC 6.2.1.1). Catalysed by acetyl-CoA synthetase: acs, FSW04_06030, FSW04_11095, FSW04_11395, acsA.
* Acetaldehyde <=> Acetate. Acetaldehyde + NAD+ + H2O <=> Acetate + NADH + H+ (R00710, EC 1.2.1.3). Catalysed by aldehyde dehydrogenase (NAD+): FSW04_07100, FSW04_20445.
* Acetaldehyde <=> Acetate. Acetaldehyde + NADP+ + H2O <=> Acetate + NADPH + H+ (R00711, EC 1.2.1.-). Catalysed by aldehyde dehydrogenase: FSW04_02395.
* Acetyl phosphate <=> Acetate. Acetyl phosphate + H2O <=> Acetate + Orthophosphate (R00317, EC 3.6.1.7). Catalysed by acylphosphatase: FSW04_14475.
* Pyruvate <=> (R)-Lactate. (R)-Lactate + Acceptor <=> Pyruvate + Reduced acceptor (R00297, EC 1.1.99.6). Catalysed by D-lactate dehydrogenase: FSW04_18475.
* Pyruvate <=> L-Cysteine. L-Cysteine + H2O <=> Hydrogen sulfide + Pyruvate + Ammonia (R00782, EC 4.4.1.1). Catalysed by cystathionine gamma-lyase: FSW04_22745.
* L-Cystine <=> Thiocysteine. L-Cystine + H2O <=> Pyruvate + Ammonia + Thiocysteine (R02408, EC 4.4.1.1). Catalysed by cystathionine gamma-lyase: FSW04_22745.
* L-Cysteate <=> 3-Sulfopyruvate. L-Cysteate + 2-Oxoglutarate <=> 3-Sulfopyruvate + L-Glutamate (R02433, EC 2.6.1.1). Catalysed by aspartate aminotransferase: FSW04_20870.
* D-Alanine <=> D-Alanyl-D-alanine. ATP + 2 D-Alanine <=> ADP + Orthophosphate + D-Alanyl-D-alanine (R01150, EC 6.3.2.4). Catalysed by D-alanine-D-alanine ligase: FSW04_03915.
* Pyruvate <=> Mercaptopyruvate. Mercaptopyruvate + Thioredoxin <=> Hydrogen sulfide + Pyruvate + Thioredoxin disulfide (R03105, EC 2.8.1.2). Catalysed by thiosulfate/3-mercaptopyruvate sulfurtransferase: FSW04_10470.
* L-Cysteine <=> D-Cysteine (R00903, EC 5.1.1.10). Catalysed by amino-acid racemase: FSW04_09425.
* Pyruvate <=> Acetate. Pyruvate + Ubiquinone + H2O <=> Acetate + Ubiquinol + CO2 (R03145, EC 1.2.5.1). Catalysed by pyruvate dehydrogenase (quinone): FSW04_01775, FSW04_07365.
* 3-Sulfinylpyruvate <=> 3-Sulfino-L-alanine. 3-Sulfino-L-alanine + 2-Oxoglutarate <=> 3-Sulfinylpyruvate + L-Glutamate (R02619, EC 2.6.1.1). Catalysed by aspartate aminotransferase: FSW04_20870.
* 3-Sulfino-L-alanine <=> Hypotaurine. 3-Sulfino-L-alanine <=> Hypotaurine + CO2 (R02466, EC 4.1.1.15). Catalysed by glutamate decarboxylase: FSW04_08650.
* Taurine <=> L-Cysteate. L-Cysteate <=> Taurine + CO2 (R01682, EC 4.1.1.15). Catalysed by glutamate decarboxylase: FSW04_08650.
* Mercaptopyruvate <=> L-Cysteine. L-Cysteine + 2-Oxoglutarate <=> Mercaptopyruvate + Glutamate (R00896, EC 2.6.1.1). Catalysed by aspartate aminotransferase: FSW04_20870.
* Phosphoenolpyruvate <=> Pyruvate. Nucleoside triphosphate + Pyruvate <=> NDP + Phosphoenolpyruvate (R02320, EC 2.7.1.40). Catalysed by pyruvate kinase: pyk.
* Phosphoenolpyruvate <=> Enolpyruvoyl-2-diphospho-5'-guanosine. Phosphoenolpyruvate + GTP <=> Enolpyruvoyl-2-diphospho-5'-guanosine + Diphosphate (R12646, EC 2.7.7.105). Catalysed by 2-phospho-L-lactate/phosphoenolpyruvate guanylyltransferase: cofC.
* Enolpyruvoyl-2-diphospho-5'-guanosine <=> Dehydro coenzyme F420-0. Enolpyruvoyl-2-diphospho-5'-guanosine + 7,8-Didemethyl-8-hydroxy-5-deazariboflavin <=> GMP + Dehydro coenzyme F420-0 (R12648, EC 2.7.8.28). Catalysed by LPPG:FO 2-phospho-L-lactate transferase: FSW04_11720.
* Oxaloacetate <=> L-Aspartate. L-Aspartate + H2O + Oxygen <=> Oxaloacetate + Ammonia + Hydrogen peroxide (R00357, EC 1.4.3.16). Catalysed by L-aspartate oxidase: FSW04_21855.
* Glyoxylate <=> Glycolate. Glycolate + NAD+ <=> Glyoxylate + NADH + H+ (R00717, EC 1.1.1.29). Catalysed by glycerate dehydrogenase: FSW04_07285.
* 2-Oxoglutarate <=> Succinyl-CoA. 2-Oxoglutarate + CoA + NAD+ <=> Succinyl-CoA + CO2 + NADH + H+ (R08549, EC 1.2.1.105). Catalysed by dihydrolipoyl dehydrogenase: lpdA.
* D-Glutamate <=> D-Glutamine. D-Glutamine + H2O <=> D-Glutamate + Ammonia (R01579, EC 3.5.1.2). Catalysed by phosphoribosylformylglycinamidine synthase subunit PurQ / glutaminase: purQ.
* L-Glutamine <=> D-Glutamine (R00579, EC 5.1.1.10). Catalysed by amino-acid racemase: FSW04_09425.
* (3S)-Citramalyl-CoA <=> Itaconyl-CoA. (3S)-Citramalyl-CoA <=> Itaconyl-CoA + H2O (R02491, EC 4.2.1.56). Catalysed by itaconyl-CoA hydratase: FSW04_07165.
* Succinate semialdehyde <=> 2,4-Dihydroxyhept-2-enedioate. Succinate semialdehyde + Pyruvate <=> 2,4-Dihydroxyhept-2-enedioate (R01647, EC 4.1.2.52). Catalysed by 4-hydroxy-2-oxoheptanedioate aldolase: FSW04_02240, FSW04_08275, FSW04_24425.
* 2-Hydroxy-6-oxoocta-2,4,7-trienoate <=> 3-Vinylcatechol. 3-Vinylcatechol + Oxygen <=> 2-Hydroxy-6-oxoocta-2,4,7-trienoate (R05404, EC 1.13.11.2). Catalysed by catechol 2,3-dioxygenase: FSW04_09160, FSW04_18035.
* 2-Methylpropanoyl-CoA <=> 2-Methylprop-2-enoyl-CoA. 2-Methylpropanoyl-CoA + Acceptor <=> 2-Methylprop-2-enoyl-CoA + Reduced acceptor (R02661, EC 1.3.8.5, 1.3.8.7). Catalysed by acyl-CoA dehydrogenase: FSW04_01885, FSW04_02095, FSW04_04340, FSW04_04430, FSW04_07030, FSW04_11435, FSW04_22450, FSW04_22910, FSW04_23320, FSW04_23960; short-chain 2-methylacyl-CoA dehydrogenase: FSW04_24045.
* 2-Methylprop-2-enoyl-CoA <=> (S)-3-Hydroxyisobutyryl-CoA. 2-Methylprop-2-enoyl-CoA + H2O <=> (S)-3-Hydroxyisobutyryl-CoA (R04224, EC 4.2.1.17). Catalysed by enoyl-CoA hydratase: FSW04_00050; 3-hydroxyacyl-CoA dehydrogenase / enoyl-CoA hydratase / 3-hydroxybutyryl-CoA epimerase: FSW04_01705.
* (S)-3-Hydroxyisobutyrate <=> (S)-Methylmalonate semialdehyde. (S)-3-Hydroxyisobutyrate + NAD+ <=> (S)-Methylmalonate semialdehyde + NADH + H+ (R05066, EC 1.1.1.31). Catalysed by 3-hydroxyisobutyrate dehydrogenase: FSW04_13010, FSW04_19335, FSW04_21885.
* (S)-Methylmalonate semialdehyde <=> Propanoyl-CoA. (S)-Methylmalonate semialdehyde + CoA + NAD+ <=> Propanoyl-CoA + CO2 + NADH + H+ (R00935, EC 1.2.1.27). Catalysed by malonate-semialdehyde dehydrogenase (acetylating) / methylmalonate-semialdehyde dehydrogenase: FSW04_19045.
* (S)-Methylmalonate semialdehyde <=> Methylmalonate. (S)-Methylmalonate semialdehyde + NAD+ + H2O <=> Methylmalonate + NADH + H+ (R03869, EC 1.2.1.3). Catalysed by aldehyde dehydrogenase (NAD+): FSW04_07100, FSW04_20445.
* D-Phenylalanine <=> Phenylpyruvate. D-Phenylalanine + H2O + Quinone <=> Phenylpyruvate + Ammonia + Hydroquinone (R01374, EC 1.4.5.1). Catalysed by D-amino-acid dehydrogenase: FSW04_01415, FSW04_12585.
* Phenylpyruvate <=> 2-Hydroxyphenylacetate. Phenylpyruvate + Oxygen <=> 2-Hydroxyphenylacetate + CO2 (R01372, EC 1.13.11.27). Catalysed by 4-hydroxyphenylpyruvate dioxygenase: hppD.
* 2-Phenylacetamide <=> Phenylacetic acid. 2-Phenylacetamide + H2O <=> Phenylacetic acid + Ammonia (R02540, EC 3.5.1.4). Catalysed by amidase: FSW04_02730, FSW04_08240, FSW04_11770, FSW04_17570.
* L-Phenylalanine <=> 2-Phenylacetamide. L-Phenylalanine + Oxygen <=> 2-Phenylacetamide + CO2 (R00698, EC 1.11.1.21). Catalysed by catalase-peroxidase: katG (FSW04_05400).
* L-Phenylalanine <=> L-Tyrosine. Tetrahydrobiopterin + L-Phenylalanine + Oxygen <=> Dihydrobiopterin + L-Tyrosine + H2O (R01795, EC 1.14.16.1). Catalysed by phenylalanine-4-hydroxylase: FSW04_11790.
* 4-Coumaryl alcohol <=> p-Hydroxyphenyl lignin (R04007, EC 1.11.1.21). Catalysed by catalase-peroxidase: katG.
* Coniferyl alcohol <=> Guaiacyl lignin (R02596, EC 1.11.1.21). Catalysed by catalase-peroxidase: katG.
* Sinapyl alcohol <=> Syringyl lignin (R03919, EC 1.11.1.21). Catalysed by catalase-peroxidase: katG.
* Itaconate <=> Itaconyl-CoA. ATP + Itaconate + CoA <=> ADP + Orthophosphate + Itaconyl-CoA (R02404, EC 6.2.1.5). Catalysed by succinyl-CoA synthetase alpha subunit: sucD, FSW04_11175; succinyl-CoA synthetase beta subunit: sucC, FSW04_11180.
* D-Fructose 6-phosphate <=> D-Fructose 1,6-bisphosphate. Diphosphate + D-Fructose 6-phosphate <=> Orthophosphate + D-Fructose 1,6-bisphosphate (R00764, EC 2.7.1.90). Catalysed by ATP-dependent phosphofructokinase / diphosphate-dependent phosphofructokinase: FSW04_05315.
* GTP <=> GMP. GTP + H2O <=> GMP + Diphosphate (R00426, EC 3.6.1.9). Catalysed by nucleoside triphosphate diphosphatase: mazG.
* GTP <=> Guanosine 3'-diphosphate 5'-triphosphate. ATP + GTP <=> AMP + Guanosine 3'-diphosphate 5'-triphosphate (R00429, EC 2.7.6.5). Catalysed by GTP diphosphokinase / guanosine-3',5'-bis(diphosphate) 3'-diphosphatase: FSW04_15845.
* Guanosine 3'-diphosphate 5'-triphosphate <=> Guanosine 3',5'-bis(diphosphate). Guanosine 3'-diphosphate 5'-triphosphate + H2O <=> Guanosine 3',5'-bis(diphosphate) + Orthophosphate (R03409, EC 3.6.1.11, 3.6.1.40). Catalysed by exopolyphosphatase / guanosine-5'-triphosphate,3'-diphosphate pyrophosphatase: FSW04_05700, FSW04_07990, FSW04_09625.
* Guanosine 3',5'-bis(diphosphate) <=> GDP. Guanosine 3',5'-bis(diphosphate) + H2O <=> GDP + Diphosphate (R00336, EC 3.1.7.2). Catalysed by GTP diphosphokinase / guanosine-3',5'-bis(diphosphate) 3'-diphosphatase: FSW04_15845.
* GDP <=> GTP. GTP + Pyruvate <=> GDP + Phosphoenolpyruvate (R00430, EC 2.7.1.40). Catalysed by pyruvate kinase: pyk.
* GTP <=> 3',5'-Cyclic GMP. GTP <=> 3',5'-Cyclic GMP + Diphosphate (R00434, EC 4.6.1.1). Catalysed by adenylate cyclase: FSW04_15025, FSW04_15785, FSW04_22850, FSW04_24945.
* Guanine <=> GMP. GMP + Diphosphate <=> Guanine + 5-Phospho-alpha-D-ribose 1-diphosphate (R01229, EC 2.4.2.8). Catalysed by hypoxanthine phosphoribosyltransferase: hpt (FSW04_22840).
* Xanthine <=> Xanthosine 5'-phosphate. Xanthosine 5'-phosphate + Diphosphate <=> Xanthine + 5-Phospho-alpha-D-ribose 1-diphosphate (R02142, EC 2.4.2.8). Catalysed by hypoxanthine phosphoribosyltransferase: hpt.
* Xanthosine 5'-phosphate <=> Xanthosine. Xanthosine 5'-phosphate + H2O <=> Xanthosine + Orthophosphate (R02719, EC 3.1.3.5). Catalysed by 5'/3'-nucleotidase: surE.
* Xanthosine <=> Xanthine. Xanthosine + Orthophosphate <=> Xanthine + alpha-D-Ribose 1-phosphate (R02297, EC 2.4.2.1). Catalysed by purine-nucleoside phosphorylase: FSW04_08325.
* dGTP <=> dGMP. dGTP + H2O <=> dGMP + Diphosphate (R01855, EC 3.6.1.-). Catalysed by XTP/dITP diphosphohydrolase: FSW04_21820.
* dGTP <=> Deoxyguanosine. dGTP + H2O <=> Deoxyguanosine + Triphosphate (R01856, EC 3.1.5.1). Catalysed by dGTPase: FSW04_17760.
* Deoxyguanosine <=> dGMP. dGMP + H2O <=> Deoxyguanosine + Orthophosphate (R01968, EC 3.1.3.5). Catalysed by 5'/3'-nucleotidase: surE.
* Deoxyguanosine <=> Guanine. Deoxyguanosine + Orthophosphate <=> Guanine + 2-Deoxy-D-ribose 1-phosphate (R01969, EC 2.4.2.1). Catalysed by purine-nucleoside phosphorylase: FSW04_08325.
* GTP <=> 7,8-Dihydroneopterin 2',3'-cyclic phosphate. GTP + H2O <=> 7,8-Dihydroneopterin 2',3'-cyclic phosphate + Formate + Diphosphate (R10348, EC 3.5.4.39). Catalysed by GTP cyclohydrolase IV: FSW04_24680.
* Tetrahydrofolate <=> 10-Formyltetrahydrofolate. 10-Formyltetrahydrofolate + H2O <=> Formate + Tetrahydrofolate (R00944, EC 3.5.1.10). Catalysed by formyltetrahydrofolate deformylase: purU (FSW04_06535).
* Tetrahydrofolate <=> Folinic acid. Folinic acid + L-Glutamate <=> Tetrahydrofolate + N-Formyl-L-glutamate (R03189, EC 2.1.2.5). Catalysed by glutamate formiminotransferase / 5-formyltetrahydrofolate cyclo-ligase: FSW04_18740.
* Folinic acid <=> 5,10-Methenyltetrahydrofolate. ATP + Folinic acid + H+ <=> ADP + Orthophosphate + 5,10-Methenyltetrahydrofolate (R02301, EC 6.3.3.2). Catalysed by glutamate formiminotransferase / 5-formyltetrahydrofolate cyclo-ligase: FSW04_18740.
* Tetrahydrofolate <=> 10-Formyltetrahydrofolate. L-Methionyl-tRNA + 10-Formyltetrahydrofolate <=> Tetrahydrofolate + N-Formylmethionyl-tRNA (R03940, EC 2.1.2.9). Catalysed by methionyl-tRNA formyltransferase: FSW04_14340.
